AGORA 1.03 Yersinia frederiksenii ATCC 33641: Fatty acid synthesis
Organism: Yersinia frederiksenii ATCC 33641
145 reactions and 17 genes.

- (R)-3-hydroxy-cis-dodec-5-enoyl-[acyl-carrier protein] -> H2O + trans-3-cis-5-dodecenoyl-[acyl-carrier protein] in the cytosol. 3-hydroxyacyl-[acyl-carrier-protein] dehydratase (n-C12:1) (EC 4.2.1.61), no gene assigned.
- H+ + NADH + trans-3-cis-5-dodecenoyl-[acyl-carrier protein] -> cis-dodec-5-enoyl-[acyl-carrier protein] (n-C12:1) + NAD+ in the cytosol. enoyl-[acyl-carrier-protein] reductase (NADH) (n-C12:1) (EC 1.3.1.9), no gene assigned.
- cis-dodec-5-enoyl-[acyl-carrier protein] (n-C12:1) + H+ + Malonyl-[acyl-carrier protein] -> 3-oxo-cis-myristol-7-eoyl-[acyl-carrier protein] + acyl carrier protein + CO2 in the cytosol. 3-oxoacyl-[acyl-carrier-protein] synthase (n-C14:1) (EC 2.3.1.41), no gene assigned.
- acyl carrier protein + ATP + laurate -> AMP + Dodecanoyl-ACP (n-C12:0ACP) + Diphosphate in the cytosol. acyl-[acyl-carrier-protein] synthetase  (n-C12:0) (EC 6.2.1.), no gene assigned.
- Dodecanoyl-ACP (n-C12:0ACP) + H+ + Malonyl-[acyl-carrier protein] -> 3-Oxotetradecanoyl-[acyl-carrier protein] + acyl carrier protein + CO2 in the cytosol. 3-oxoacyl-[acyl-carrier-protein] synthase (n-C14:0) (EC 2.3.1.86), encoded by ((g.1009.peg.4267 or g.1009.peg.858 or g.1009.peg.608) and g.1009.peg.880) or g.1009.peg.3771.
- 3-Oxotetradecanoyl-[acyl-carrier protein] + H+ + NADPH <-> (R)-3-Hydroxytetradecanoyl-[acyl-carrier protein] + NADP+ in the cytosol. 3-oxoacyl-[acyl-carrier-protein] reductase (n-C14:0) (EC 1.1.1.100, 2.3.1.-, 2.3.1.85), encoded by g.1009.peg.35 or g.1009.peg.4096 or g.1009.peg.3816.
- (R)-3-Hydroxytetradecanoyl-[acyl-carrier protein] -> H2O + trans-Tetradec-2-enoyl-[acyl-carrier protein] in the cytosol. 3-hydroxyacyl-[acyl-carrier-protein] dehydratase (n-C14:0) (EC 2.3.1.-, 2.3.1.85, 2.3.1.86), encoded by g.1009.peg.126.
- H+ + NADH + trans-Tetradec-2-enoyl-[acyl-carrier protein] -> Myristoyl-ACP (n-C14:0ACP) + NAD+ in the cytosol. enoyl-[acyl-carrier-protein] reductase (NADH) (n-C14:0) (EC 2.3.1.-), encoded by g.1009.peg.4320.
- H+ + Malonyl-[acyl-carrier protein] + Myristoyl-ACP (n-C14:0ACP) -> 3-Oxohexadecanoyl-[acyl-carrier protein] + acyl carrier protein + CO2 in the cytosol. 3-oxoacyl-[acyl-carrier-protein] synthase (n-C16:0) (EC 2.3.1.86), encoded by (g.1009.peg.880 and (g.1009.peg.4267 or g.1009.peg.858 or g.1009.peg.608)) or g.1009.peg.3771.
- 3-Oxohexadecanoyl-[acyl-carrier protein] + H+ + NADPH <-> R-3-hydroxypalmitoyl-[acyl-carrier protein] + NADP+ in the cytosol. 3-oxoacyl-[acyl-carrier-protein] reductase (n-C16:0) (EC 1.1.1.100, 2.3.1.-, 2.3.1.85), encoded by g.1009.peg.35 or g.1009.peg.3816 or g.1009.peg.4096.
- R-3-hydroxypalmitoyl-[acyl-carrier protein] -> H2O + trans-Hexadec-2-enoyl-[acyl-carrier protein] in the cytosol. 3-hydroxyacyl-[acyl-carrier-protein] dehydratase (n-C16:0) (EC 2.3.1.-, 2.3.1.85, 2.3.1.86), encoded by g.1009.peg.126.
- H+ + NADH + trans-Hexadec-2-enoyl-[acyl-carrier protein] -> NAD+ + Palmitoyl-ACP (n-C16:0ACP) in the cytosol. enoyl-[acyl-carrier-protein] reductase (NADH) (n-C16:0) (EC 1.3.1.9), encoded by g.1009.peg.4320.
- H+ + Malonyl-[acyl-carrier protein] + Palmitoyl-ACP (n-C16:0ACP) -> 3-Oxooctadecanoyl-[acyl-carrier protein] + acyl carrier protein + CO2 in the cytosol. 3-oxoacyl-[acyl-carrier-protein] synthase (n-C18:0) (EC 2.3.1.41), encoded by (g.1009.peg.4267 or g.1009.peg.608 or g.1009.peg.858) and g.1009.peg.880.
- 3-Oxooctadecanoyl-[acyl-carrier protein] + H+ + NADPH <-> (R)-3-Hydroxyoctadecanoyl-[acyl-carrier protein] + NADP+ in the cytosol. 3-oxoacyl-[acyl-carrier-protein] reductase (n-C18:0) (EC 1.1.1.100), encoded by g.1009.peg.35 or g.1009.peg.4096 or g.1009.peg.3816.
- (R)-3-Hydroxyoctadecanoyl-[acyl-carrier protein] -> H2O + trans-octadec-2-enoyl-[acyl-carrier protein] in the cytosol. 3-hydroxyacyl-[acyl-carrier-protein] dehydratase (n-C18:0) (EC 2.3.1.-, 4.2.1.-, 4.2.1.61), no gene assigned.
- H+ + NADH + trans-octadec-2-enoyl-[acyl-carrier protein] -> NAD+ + Octadecanoyl-ACP (n-C18:0ACP) in the cytosol. enoyl-[acyl-carrier-protein] reductase (NADH) (n-C18:0) (EC 1.3.1.9), encoded by g.1009.peg.4320.
- 2 H+ + Malonyl-[acyl-carrier protein] + Myristoyl-ACP (n-C14:0ACP) + NADPH -> R-3-hydroxypalmitoyl-[acyl-carrier protein] + acyl carrier protein + CO2 + NADP+ in the cytosol. 3-hydroxy-palmetoyl-ACP synthesis, no gene assigned.
- (R)-3-hydroxy-cis-myristol-7-eoyl-[acyl-carrier protein] -> H2O + trans-3-cis-7-myristoleoyl-[acyl-carrier protein] in the cytosol. 3-hydroxyacyl-[acyl-carrier-protein] dehydratase (n-C14:1) (EC 4.2.1.61), no gene assigned.
- H+ + NADH + trans-3-cis-7-myristoleoyl-[acyl-carrier protein] -> NAD+ + cis-tetradec-7-enoyl-[acyl-carrier protein] (n-C14:1) in the cytosol. enoyl-[acyl-carrier-protein] reductase (NADH) (n-C14:1) (EC 1.3.1.9), no gene assigned.
- H+ + Malonyl-[acyl-carrier protein] + cis-tetradec-7-enoyl-[acyl-carrier protein] (n-C14:1) -> 3-oxo-cis-palm-9-eoyl-[acyl-carrier protein] + acyl carrier protein + CO2 in the cytosol. 3-oxoacyl-[acyl-carrier-protein] synthase (n-C16:1) (EC 2.3.1.41), no gene assigned.
- (R)-3-hydroxy-cis-palm-9-eoyl-[acyl-carrier protein] -> H2O + trans-3-cis-9-palmitoleoyl-[acyl-carrier protein] in the cytosol. 3-hydroxyacyl-[acyl-carrier-protein] dehydratase (n-C16:1) (EC 4.2.1.61), no gene assigned.
- H+ + NADH + trans-3-cis-9-palmitoleoyl-[acyl-carrier protein] -> cis-hexadec-9-enoyl-[acyl-carrier protein] (n-C16:1) + NAD+ in the cytosol. enoyl-[acyl-carrier-protein] reductase (NADH) (n-C16:1) (EC 1.3.1.9), no gene assigned.
- H+ + cis-hexadec-9-enoyl-[acyl-carrier protein] (n-C16:1) + Malonyl-[acyl-carrier protein] -> 3-oxo-cis-vacc-11-enoyl-[acyl-carrier protein] + acyl carrier protein + CO2 in the cytosol. 3-oxoacyl-[acyl-carrier-protein] synthase (n-C18:1) (EC 2.3.1.179), no gene assigned.
- (R)-3-hydroxy-cis-vacc-11-enoyl-[acyl-carrier protein] -> H2O + trans-3-cis-11-vacceoyl-[acyl-carrier protein] in the cytosol. 3-hydroxyacyl-[acyl-carrier-protein] dehydratase (n-C18:1) (EC 4.2.1.61), no gene assigned.
- H+ + NADH + trans-3-cis-11-vacceoyl-[acyl-carrier protein] -> NAD+ + cis-octadec-11-enoyl-[acyl-carrier protein] (n-C18:1) in the cytosol. enoyl-[acyl-carrier-protein] reductase (NADH) (n-C18:1) (EC 1.3.1.9), no gene assigned.
- cis-dec-3-enoyl-[acyl-carrier protein] (n-C10:1) + H+ + Malonyl-[acyl-carrier protein] -> 3-oxo-cis-dodec-5-enoyl-[acyl-carrier protein] + acyl carrier protein + CO2 in the cytosol. 3-oxoacyl-[acyl-carrier-protein] synthase (n-C12:1) (EC 2.3.1.41), no gene assigned.
- 2-methylpropionyl-ACP,isobutyryl-ACP + H+ + Malonyl-[acyl-carrier protein] -> 4-methyl-3-oxo-pentanoyl-ACP + acyl carrier protein + CO2 in the cytosol. 2-methylpropionyl-ACPmalonyl-[acyl-carrier-protein] C-acyltransferase (decarboxylating), encoded by g.1009.peg.880 and (g.1009.peg.608 or g.1009.peg.858 or g.1009.peg.4267).
- 4-methyl-3-oxo-pentanoyl-ACP + H+ + NADPH <-> 4-methyl-3-hydroxy-pentanoyl-ACP + NADP+ in the cytosol. 4-methyl-3-oxo-pentanoyl-ACPNADP+ oxidoreductase, encoded by g.1009.peg.35 or g.1009.peg.4096 or g.1009.peg.3816.
- 3-methylbutanoyl-ACP,isovaleryl-ACP + H+ + Malonyl-[acyl-carrier protein] -> 5-methyl-3-oxo-hexanoyl-ACP + acyl carrier protein + CO2 in the cytosol. 3-methylbutanoyl-ACPmalonyl-[acyl-carrier-protein] C-acyltransferase (decarboxylating), encoded by (g.1009.peg.4267 or g.1009.peg.858 or g.1009.peg.608) and g.1009.peg.880.
- 5-methyl-3-oxo-hexanoyl-ACP + H+ + NADPH <-> 5-methyl-3-hydroxy-hexanoyl-ACP + NADP+ in the cytosol. 5-methyl-3-oxo-hexanoyl-ACPNADP+ oxidoreductase, encoded by g.1009.peg.4096 or g.1009.peg.3816 or g.1009.peg.35.
- 5-methyl-3-hydroxy-hexanoyl-ACP -> 5-methyl-trans-hex-2-enoyl-ACP + H2O in the cytosol. 5-methyl-3-hydroxy-hexanoyl-ACP hydro-lyase, encoded by unknown gene.
- 5-methyl-trans-hex-2-enoyl-ACP + H+ + NADH -> 5-methyl-hexanoyl-ACP + NAD+ in the cytosol. 5-methyl-trans-hex-2-enoyl-ACPNAD+ oxidoreductase (A-specific), encoded by g.1009.peg.4320.
- 5-methyl-hexanoyl-ACP + H+ + Malonyl-[acyl-carrier protein] -> 7-methyl-3-oxo-octanoyl-ACP + acyl carrier protein + CO2 in the cytosol. 5-methyl-hexanoyl-ACPmalonyl-[acyl-carrier-protein] C-acyltransferase (decarboxylating), encoded by (g.1009.peg.608 or g.1009.peg.858 or g.1009.peg.4267) and g.1009.peg.880.
- 7-methyl-3-oxo-octanoyl-ACP + H+ + NADPH <-> 7-methyl-3-hydroxy-octanoyl-ACP + NADP+ in the cytosol. 7-methyl-3-oxo-octanoyl-ACPNADP+ oxidoreductase, encoded by g.1009.peg.35 or g.1009.peg.3816 or g.1009.peg.4096.
- 7-methyl-3-hydroxy-octanoyl-ACP -> 7-methyl-trans-oct-2-enoyl-ACP + H2O in the cytosol. 7-methyl-3-hydroxy-octanoyl-ACP hydro-lyase, encoded by unknown gene.
- 7-methyl-trans-oct-2-enoyl-ACP + H+ + NADH -> 7-methyl-octanoyl-ACP + NAD+ in the cytosol. 7-methyl-trans-oct-2-enoyl-ACPNAD+ oxidoreductase (A-specific), encoded by g.1009.peg.4320.
- 7-methyl-octanoyl-ACP + H+ + Malonyl-[acyl-carrier protein] -> 9-methyl-3-oxo-decanoyl-ACP + acyl carrier protein + CO2 in the cytosol. 7-methyl-octanoyl-ACPmalonyl-[acyl-carrier-protein] C-acyltransferase (decarboxylating), encoded by g.1009.peg.880 and (g.1009.peg.858 or g.1009.peg.608 or g.1009.peg.4267).
- 9-methyl-3-oxo-decanoyl-ACP + H+ + NADPH <-> 9-methyl-3-hydroxy-decanoyl-ACP + NADP+ in the cytosol. 9-methyl-3-oxo-decanoyl-ACPNADP+ oxidoreductase, encoded by g.1009.peg.4096 or g.1009.peg.3816 or g.1009.peg.35.
- 9-methyl-3-hydroxy-decanoyl-ACP -> 9-methyl-trans-dec-2-enoyl-ACP + H2O in the cytosol. 9-methyl-3-hydroxy-decanoyl-ACP hydro-lyase, encoded by unknown gene.
- 9-methyl-trans-dec-2-enoyl-ACP + H+ + NADH -> 9-methyl-decanoyl-ACP + NAD+ in the cytosol. 9-methyl-trans-dec-2-enoyl-ACPNAD+ oxidoreductase (A-specific), encoded by g.1009.peg.4320.
- 9-methyl-decanoyl-ACP + H+ + Malonyl-[acyl-carrier protein] -> 11-methyl-3-oxo-dodecanoyl-ACP + acyl carrier protein + CO2 in the cytosol. 9-methyl-decanoyl-ACPmalonyl-[acyl-carrier-protein] C-acyltransferase (decarboxylating), encoded by (g.1009.peg.858 or g.1009.peg.608 or g.1009.peg.4267) and g.1009.peg.880.
- 11-methyl-3-oxo-dodecanoyl-ACP + H+ + NADPH <-> 11-methyl-3-hydroxy-dodecanoyl-ACP + NADP+ in the cytosol. 11-methyl-3-oxo-dodecanoyl-ACPNADP+ oxidoreductase, encoded by g.1009.peg.35 or g.1009.peg.3816 or g.1009.peg.4096.
- 11-methyl-3-hydroxy-dodecanoyl-ACP -> 11-methyl-trans-dodec-2-enoyl-ACP + H2O in the cytosol. 11-methyl-3-hydroxy-dodecanoyl-ACP hydro-lyase, encoded by unknown gene.
- 11-methyl-trans-dodec-2-enoyl-ACP + H+ + NADH -> 11-methyl-dodecanoyl-ACP + NAD+ in the cytosol. 11-methyl-trans-dodec-2-enoyl-ACPNAD+ oxidoreductase (A-specific), encoded by g.1009.peg.4320.
- 11-methyl-dodecanoyl-ACP + H+ + Malonyl-[acyl-carrier protein] -> 13-methyl-3-oxo-tetra-decanoyl-ACP + acyl carrier protein + CO2 in the cytosol. 11-methyl-dodecanoyl-ACPmalonyl-[acyl-carrier-protein] C-acyltransferase (decarboxylating), encoded by g.1009.peg.880 and (g.1009.peg.4267 or g.1009.peg.608 or g.1009.peg.858).
- 13-methyl-3-oxo-tetra-decanoyl-ACP + H+ + NADPH <-> 13-methyl-3-hydroxy-tetra-decanoyl-ACP + NADP+ in the cytosol. 13-methyl-3-oxo-tetra-decanoyl-ACPNADP+ oxidoreductase, encoded by g.1009.peg.35 or g.1009.peg.4096 or g.1009.peg.3816.
- 13-methyl-3-hydroxy-tetra-decanoyl-ACP -> 13-methyl-trans-tetra-dec-2-enoyl-ACP + H2O in the cytosol. 13-methyl-3-hydroxy-tetra-decanoyl-ACP hydro-lyase, encoded by unknown gene.
- 13-methyl-trans-tetra-dec-2-enoyl-ACP + H+ + NADH -> 13-methyl-tetra-decanoyl-ACP + NAD+ in the cytosol. 13-methyl-trans-tetra-dec-2-enoyl-ACPNAD+ oxidoreductase (A-specific), encoded by g.1009.peg.4320.
- 13-methyl-tetra-decanoyl-ACP + H+ + Malonyl-[acyl-carrier protein] -> 15-methyl-3-oxo-hexa-decanoyl-ACP + acyl carrier protein + CO2 in the cytosol. 13-methyl-tetra-decanoyl-ACPmalonyl-[acyl-carrier-protein] C-acyltransferase (decarboxylating), encoded by (g.1009.peg.858 or g.1009.peg.608 or g.1009.peg.4267) and g.1009.peg.880.
- 15-methyl-3-oxo-hexa-decanoyl-ACP + H+ + NADPH <-> 15-methyl-3-hydroxy-hexa-decanoyl-ACP + NADP+ in the cytosol. 15-methyl-3-oxo-hexa-decanoyl-ACPNADP+ oxidoreductase, encoded by g.1009.peg.35 or g.1009.peg.4096 or g.1009.peg.3816.
- 15-methyl-3-hydroxy-hexa-decanoyl-ACP -> 15-methyl-trans-hexa-dec-2-enoyl-ACP + H2O in the cytosol. 15-methyl-3-hydroxy-hexa-decanoyl-ACP hydro-lyase, encoded by unknown gene.
- 15-methyl-trans-hexa-dec-2-enoyl-ACP + H+ + NADH -> 15-methyl-hexa-decanoyl-ACP + NAD+ in the cytosol. 15-methyl-trans-hexa-dec-2-enoyl-ACPNAD+ oxidoreductase (A-specific), encoded by g.1009.peg.4320.
- 2-methylbutanoyl-ACP,2-methylbutyryl-ACP + H+ + Malonyl-[acyl-carrier protein] -> 4-methyl-3-oxo-hexanoyl-ACP + acyl carrier protein + CO2 in the cytosol. 4-methyl-3-oxo-hexanoyl-ACPmalonyl-[acyl-carrier-protein] C-acyltransferase (decarboxylating), encoded by (g.1009.peg.4267 or g.1009.peg.608 or g.1009.peg.858) and g.1009.peg.880.
- 4-methyl-3-oxo-hexanoyl-ACP + H+ + NADPH <-> 4-methyl-3-hydroxy-hexanoyl-ACP + NADP+ in the cytosol. 4-methyl-3-oxo-hexanoyl-ACPNADP+ oxidoreductase, encoded by g.1009.peg.4096 or g.1009.peg.3816 or g.1009.peg.35.
- 4-methyl-3-hydroxy-hexanoyl-ACP -> 4-methyl-trans-hex-2-enoyl-ACP + H2O in the cytosol. 4-methyl-3-hydroxy-hexanoyl-ACP hydro-lyase, encoded by unknown gene.
- 4-methyl-trans-hex-2-enoyl-ACP + H+ + NADH -> 4-methyl-hexanoyl-ACP + NAD+ in the cytosol. 4-methyl-trans-hex-2-enoyl-ACPNAD+ oxidoreductase (A-specific), encoded by g.1009.peg.4320.
- 4-methyl-hexanoyl-ACP + H+ + Malonyl-[acyl-carrier protein] -> 6-methyl-3-oxo-octanoyl-ACP + acyl carrier protein + CO2 in the cytosol. 4-methyl-hexanoyl-ACPmalonyl-[acyl-carrier-protein] C-acyltransferase (decarboxylating), encoded by (g.1009.peg.4267 or g.1009.peg.858 or g.1009.peg.608) and g.1009.peg.880.
- 6-methyl-3-oxo-octanoyl-ACP + H+ + NADPH <-> 6-methyl-3-hydroxy-octanoyl-ACP + NADP+ in the cytosol. 6-methyl-3-oxo-octanoyl-ACPNADP+ oxidoreductase, encoded by g.1009.peg.3816 or g.1009.peg.4096 or g.1009.peg.35.
- 6-methyl-3-hydroxy-octanoyl-ACP -> 6-methyl-trans-oct-2-enoyl-ACP + H2O in the cytosol. 6-methyl-3-hydroxy-octanoyl-ACP hydro-lyase, encoded by unknown gene.
- 6-methyl-trans-oct-2-enoyl-ACP + H+ + NADH -> 6-methyl-octanoyl-ACP + NAD+ in the cytosol. 6-methyl-trans-oct-2-enoyl-ACPNAD+ oxidoreductase (A-specific), encoded by g.1009.peg.4320.
- 6-methyl-octanoyl-ACP + H+ + Malonyl-[acyl-carrier protein] -> 8-methyl-3-oxo-decanoyl-ACP + acyl carrier protein + CO2 in the cytosol. 6-methyl-octanoyl-ACPmalonyl-[acyl-carrier-protein] C-acyltransferase (decarboxylating), encoded by (g.1009.peg.4267 or g.1009.peg.858 or g.1009.peg.608) and g.1009.peg.880.
- 8-methyl-3-oxo-decanoyl-ACP + H+ + NADPH <-> 8-methyl-3-hydroxy-decanoyl-ACP + NADP+ in the cytosol. 8-methyl-3-oxo-decanoyl-ACPNADP+ oxidoreductase, encoded by g.1009.peg.35 or g.1009.peg.4096 or g.1009.peg.3816.
- 8-methyl-3-hydroxy-decanoyl-ACP -> 8-methyl-trans-dec-2-enoyl-ACP + H2O in the cytosol. 8-methyl-3-hydroxy-decanoyl-ACP hydro-lyase, encoded by unknown gene.
- 8-methyl-trans-dec-2-enoyl-ACP + H+ + NADH -> 8-methyl-decanoyl-ACP + NAD+ in the cytosol. 8-methyl-trans-dec-2-enoyl-ACPNAD+ oxidoreductase (A-specific), encoded by g.1009.peg.4320.
- 8-methyl-decanoyl-ACP + H+ + Malonyl-[acyl-carrier protein] -> 10-methyl-3-oxo-dodecanoyl-ACP + acyl carrier protein + CO2 in the cytosol. 8-methyl-decanoyl-ACPmalonyl-[acyl-carrier-protein] C-acyltransferase (decarboxylating), encoded by g.1009.peg.880 and (g.1009.peg.4267 or g.1009.peg.608 or g.1009.peg.858).
- 10-methyl-3-oxo-dodecanoyl-ACP + H+ + NADPH <-> 10-methyl-3-hydroxy-dodecanoyl-ACP + NADP+ in the cytosol. 10-methyl-3-oxo-dodecanoyl-ACPNADP+ oxidoreductase, encoded by g.1009.peg.4096 or g.1009.peg.3816 or g.1009.peg.35.
- 10-methyl-3-hydroxy-dodecanoyl-ACP -> 10-methyl-trans-dodec-2-enoyl-ACP + H2O in the cytosol. 10-methyl-3-hydroxy-dodecanoyl-ACP hydro-lyase, encoded by unknown gene.
- 10-methyl-trans-dodec-2-enoyl-ACP + H+ + NADH -> 10-methyl-dodecanoyl-ACP + NAD+ in the cytosol. 10-methyl-trans-dodec-2-enoyl-ACPNAD+ oxidoreductase (A-specific), encoded by g.1009.peg.4320.
- 10-methyl-dodecanoyl-ACP + H+ + Malonyl-[acyl-carrier protein] -> 12-methyl-3-oxo-tetra-decanoyl-ACP + acyl carrier protein + CO2 in the cytosol. 10-methyl-dodecanoyl-ACPmalonyl-[acyl-carrier-protein] C-acyltransferase (decarboxylating), encoded by g.1009.peg.880 and (g.1009.peg.4267 or g.1009.peg.858 or g.1009.peg.608).
- 12-methyl-3-oxo-tetra-decanoyl-ACP + H+ + NADPH <-> 12-methyl-3-hydroxy-tetra-decanoyl-ACP + NADP+ in the cytosol. 12-methyl-3-oxo-tetra-decanoyl-ACPNADP+ oxidoreductase, encoded by g.1009.peg.35 or g.1009.peg.3816 or g.1009.peg.4096.
- 12-methyl-3-hydroxy-tetra-decanoyl-ACP -> 12-methyl-trans-tetra-dec-2-enoyl-ACP + H2O in the cytosol. 12-methyl-3-hydroxy-tetra-decanoyl-ACP hydro-lyase, encoded by unknown gene.
- 12-methyl-trans-tetra-dec-2-enoyl-ACP + H+ + NADH -> 12-methyl-tetra-decanoyl-ACP + NAD+ in the cytosol. 12-methyl-trans-tetra-dec-2-enoyl-ACPNAD+ oxidoreductase (A-specific), encoded by g.1009.peg.4320.
- 12-methyl-tetra-decanoyl-ACP + H+ + Malonyl-[acyl-carrier protein] -> 14-methyl-3-oxo-hexa-decanoyl-ACP + acyl carrier protein + CO2 in the cytosol. 12-methyl-tetra-decanoyl-ACPmalonyl-[acyl-carrier-protein] C-acyltransferase (decarboxylating), encoded by g.1009.peg.880 and (g.1009.peg.4267 or g.1009.peg.608 or g.1009.peg.858).
- 14-methyl-3-oxo-hexa-decanoyl-ACP + H+ + NADPH <-> 14-methyl-3-hydroxy-hexa-decanoyl-ACP + NADP+ in the cytosol. 14-methyl-3-oxo-hexa-decanoyl-ACPNADP+ oxidoreductase, encoded by g.1009.peg.35 or g.1009.peg.3816 or g.1009.peg.4096.
- 14-methyl-3-hydroxy-hexa-decanoyl-ACP -> 14-methyl-trans-hexa-dec-2-enoyl-ACP + H2O in the cytosol. 14-methyl-3-hydroxy-hexa-decanoyl-ACP hydro-lyase, encoded by unknown gene.
- 14-methyl-trans-hexa-dec-2-enoyl-ACP + H+ + NADH -> 14-methyl-hexa-decanoyl-ACP + NAD+ in the cytosol. 14-methyl-trans-hexa-dec-2-enoyl-ACPNAD+ oxidoreductase (A-specific), encoded by g.1009.peg.4320.
- 10-methyl-trans-undec-2-enoyl-ACP + H+ + NADH -> 10-methyl-undecanoyl-ACP + NAD+ in the cytosol. 10-methyl-trans-undec-2-enoyl-ACPNAD+ oxidoreductase (A-specific), encoded by g.1009.peg.4320.
- 10-methyl-undecanoyl-ACP + H+ + Malonyl-[acyl-carrier protein] -> 12-methyl-3-oxo-tridecanoyl-ACP + acyl carrier protein + CO2 in the cytosol. 10-methyl-undecanoyl-ACPmalonyl-[acyl-carrier-protein] C-acyltransferase (decarboxylating), encoded by (g.1009.peg.4267 or g.1009.peg.858 or g.1009.peg.608) and g.1009.peg.880.
- 12-methyl-3-oxo-tridecanoyl-ACP + H+ + NADPH <-> 12-methyl-3-hydroxy-tridecanoyl-ACP + NADP+ in the cytosol. 12-methyl-3-oxo-tridecanoyl-ACPNADP+ oxidoreductase, encoded by g.1009.peg.35 or g.1009.peg.4096 or g.1009.peg.3816.
- 12-methyl-trans-tridec-2-enoyl-ACP + H+ + NADH -> 12-methyl-tridecanoyl-ACP + NAD+ in the cytosol. 12-methyl-trans-tridec-2-enoyl-ACPNAD+ oxidoreductase (A-specific), encoded by g.1009.peg.4320.
- 12-methyl-tridecanoyl-ACP + H+ + Malonyl-[acyl-carrier protein] -> 14-methyl-3-oxo-pentadecanoyl-ACP + acyl carrier protein + CO2 in the cytosol. 12-methyl-tridecanoyl-ACPmalonyl-[acyl-carrier-protein] C-acyltransferase (decarboxylating), encoded by g.1009.peg.880 and (g.1009.peg.608 or g.1009.peg.858 or g.1009.peg.4267).
- 14-methyl-3-oxo-pentadecanoyl-ACP + H+ + NADPH <-> 14-methyl-3-hydroxy-pentadecanoyl-ACP + NADP+ in the cytosol. 14-methyl-3-oxo-pentadecanoyl-ACPNADP+ oxidoreductase, encoded by g.1009.peg.35 or g.1009.peg.3816 or g.1009.peg.4096.
- 14-methyl-trans-pentadec-2-enoyl-ACP + H+ + NADH -> 14-methyl-pentadecanoyl-ACP + NAD+ in the cytosol. 14-methyl-trans-pentadec-2-enoyl-ACPNAD+ oxidoreductase (A-specific), encoded by g.1009.peg.4320.
- 4-methyl-trans-pent-2-enoyl-ACP + H+ + NADH -> 4-methyl-pentanoyl-ACP + NAD+ in the cytosol. 4-methyl-trans-pent-2-enoyl-ACPNAD+ oxidoreductase (A-specific), encoded by g.1009.peg.4320.
- 4-methyl-pentanoyl-ACP + H+ + Malonyl-[acyl-carrier protein] -> 6-methyl-3-oxo-heptanoyl-ACP + acyl carrier protein + CO2 in the cytosol. 4-methyl-pentanoyl-ACPmalonyl-[acyl-carrier-protein] C-acyltransferase (decarboxylating), encoded by (g.1009.peg.608 or g.1009.peg.858 or g.1009.peg.4267) and g.1009.peg.880.
- 6-methyl-3-oxo-heptanoyl-ACP + H+ + NADPH <-> 6-methyl-3-hydroxy-heptanoyl-ACP + NADP+ in the cytosol. 6-methyl-3-oxo-heptanoyl-ACPNADP+ oxidoreductase, encoded by g.1009.peg.35 or g.1009.peg.4096 or g.1009.peg.3816.
- 6-methyl-trans-hept-2-enoyl-ACP + H+ + NADH -> 6-methyl-heptanoyl-ACP + NAD+ in the cytosol. 6-methyl-trans-hept-2-enoyl-ACPNAD+ oxidoreductase (A-specific), encoded by g.1009.peg.4320.
- 6-methyl-heptanoyl-ACP + H+ + Malonyl-[acyl-carrier protein] -> 8-methyl-3-oxo-nonanoyl-ACP + acyl carrier protein + CO2 in the cytosol. 6-methyl-heptanoyl-ACPmalonyl-[acyl-carrier-protein] C-acyltransferase (decarboxylating), encoded by (g.1009.peg.858 or g.1009.peg.608 or g.1009.peg.4267) and g.1009.peg.880.
- 8-methyl-3-oxo-nonanoyl-ACP + H+ + NADPH <-> 8-methyl-3-hydroxy-nonanoyl-ACP + NADP+ in the cytosol. 8-methyl-3-oxo-nonanoyl-ACPNADP+ oxidoreductase, encoded by g.1009.peg.35 or g.1009.peg.4096 or g.1009.peg.3816.
- 8-methyl-trans-non-2-enoyl-ACP + H+ + NADH -> 8-methyl-nonanoyl-ACP + NAD+ in the cytosol. 8-methyl-trans-non-2-enoyl-ACPNAD+ oxidoreductase (A-specific), encoded by g.1009.peg.4320.
- 8-methyl-nonanoyl-ACP + H+ + Malonyl-[acyl-carrier protein] -> 10-methyl-3-oxo-undecanoyl-ACP + acyl carrier protein + CO2 in the cytosol. 8-methyl-nonanoyl-ACPmalonyl-[acyl-carrier-protein] C-acyltransferase (decarboxylating), encoded by (g.1009.peg.858 or g.1009.peg.608 or g.1009.peg.4267) and g.1009.peg.880.
- 10-methyl-3-oxo-undecanoyl-ACP + H+ + NADPH <-> 10-methyl-3-hydroxy-undecanoyl-ACP + NADP+ in the cytosol. 10-methyl-3-oxo-undecanoyl-ACPNADP+ oxidoreductase, encoded by g.1009.peg.3816 or g.1009.peg.4096 or g.1009.peg.35.
- 2-Methylprop-2-enoyl-CoA + H2O -> (S)-3-Hydroxyisobutyryl-CoA in the cytosol. 3-hydroxyacyl-CoA dehydratase (3-hydroxyisobutyryl-CoA) (EC 4.2.1.17), encoded by g.1009.peg.1819 or g.1009.peg.4007.
- 2-methylcrotonoyl-CoA(4-) + H2O <-> (2S,3S)-3-hydroxy-2-methylbutanoyl-CoA(4-) in the cytosol. 2-Methylprop-2-enoyl-CoA (2-Methylbut-2-enoyl-CoA), encoded by g.1009.peg.4007 or g.1009.peg.1819.
- (2S,3S)-3-hydroxy-2-methylbutanoyl-CoA(4-) + NAD+ <-> 2-methylacetoacetyl-CoA(4-) + H+ + NADH in the cytosol. 3-hydroxyacyl-CoA dehydrogenase (2-Methylacetoacetyl-CoA) (EC 1.1.1.178, 1.1.1.35), encoded by ((g.1009.peg.1819 or g.1009.peg.4007) and unknown gene) or (g.1009.peg.4007 or g.1009.peg.1819).
- ATP + CoA + tetradecanoate (n-C14:0) <-> AMP + Diphosphate + Tetradecanoyl-CoA (n-C14:0CoA) in the cytosol. fatty-acid--CoA ligase (tetradecanoate), encoded by g.1009.peg.3784 or g.1009.peg.1995 or g.1009.peg.892 or g.1009.peg.1848.
- ATP + CoA + Hexadecanoate (n-C16:0) <-> AMP + Palmitoyl-CoA (n-C16:0CoA) + Diphosphate in the cytosol. fatty-acid--CoA ligase (hexadecanoate) (EC 6.2.1.3), encoded by g.1009.peg.3784 or g.1009.peg.1995 or g.1009.peg.892 or g.1009.peg.1848.
- ATP + CoA + Hexadecenoate (n-C16:1) <-> AMP + Hexadecenoyl-CoA (n-C16:1CoA) + Diphosphate in the cytosol. Fatty-Acid- Coenzyme A Ligase (Hexadecenoate), encoded by g.1009.peg.1995 or g.1009.peg.892 or g.1009.peg.1848 or g.1009.peg.3784.
- ATP + CoA + octadecanoate (n-C18:0) <-> AMP + Diphosphate + Stearoyl-CoA (n-C18:0CoA) in the cytosol. fatty-acid--CoA ligase (octadecanoate) (EC 6.2.1.3), encoded by g.1009.peg.3784 or g.1009.peg.892 or g.1009.peg.1848 or g.1009.peg.1995.
- ATP + CoA + octadecenoate (n-C18:1) <-> AMP + Octadecenoyl-CoA (n-C18:1CoA) + Diphosphate in the cytosol. fatty-acid--CoA ligase (octadecenoate), encoded by g.1009.peg.1995 or g.1009.peg.892 or g.1009.peg.1848 or g.1009.peg.3784.
- ATP + CoA + Fatty acid (Anteiso-C15:0) <-> fa4coa,Anteiso-C15:0 CoA Anteisopentadecanoyl-CoA + AMP + Diphosphate in the cytosol. fatty-acid--CoA ligase (ANTEISO15), encoded by g.1009.peg.1995 or g.1009.peg.1848 or g.1009.peg.892 or g.1009.peg.3784.
- ATP + CoA + Fatty acid (Anteiso-C17:0) <-> fa12coa,Anteiso-C17:0 CoA Anteisoheptadecanoyl-CoA + AMP + Diphosphate in the cytosol. fatty-acid--CoA ligase (ANTEISO17), encoded by g.1009.peg.892 or g.1009.peg.1848 or g.1009.peg.1995 or g.1009.peg.3784.
- ATP + CoA + Fatty acid (Iso-C14:0) <-> AMP + fa1coa,Iso-C14:0 CoA Isotetradecanoyl-CoA + Diphosphate in the cytosol. fatty-acid--CoA ligase (ISO14), encoded by g.1009.peg.3784 or g.1009.peg.1995 or g.1009.peg.892 or g.1009.peg.1848.
- ATP + CoA + Fatty acid (Iso-C15:0) <-> AMP + fa3coa,Iso-C15:0 CoA Isopentadecanoyl-CoA + Diphosphate in the cytosol. fatty-acid--CoA ligase (ISO15), encoded by g.1009.peg.1848 or g.1009.peg.892 or g.1009.peg.1995 or g.1009.peg.3784.
- ATP + CoA + Fatty acid (iso-C16:0) <-> AMP + fa6coa,Iso-C16:0 CoA Isohexadecanoyl-CoA + Diphosphate in the cytosol. fatty-acid--CoA ligase (ISO16), encoded by g.1009.peg.3784 or g.1009.peg.1848 or g.1009.peg.892 or g.1009.peg.1995.
- ATP + CoA + Fatty acid (Iso-C17:0) <-> AMP + fa11coa, Iso-C17:0 CoA Isoheptadecanoyl-CoA + Diphosphate in the cytosol. fatty-acid--CoA ligase (ISO17), encoded by g.1009.peg.1995 or g.1009.peg.892 or g.1009.peg.1848 or g.1009.peg.3784.
- Acetoacetyl-CoA + H+ + NADH <-> (S)-3-hydroxybutanoyl-CoA(4-) + NAD+ in the cytosol. 3-hydroxyacyl-CoA dehydrogenase (acetoacetyl-CoA) (EC 1.1.1.35), encoded by ((g.1009.peg.1819 or g.1009.peg.4007) and unknown gene) or (g.1009.peg.1819 or g.1009.peg.4007).
- (S)-3-hydroxybutanoyl-CoA(4-) <-> crotonoyl-CoA(4-) + H2O in the cytosol. 3-hydroxyacyl-CoA dehydratase (3-hydroxybutanoyl-CoA) (EC 4.2.1.150, 4.2.1.17, 4.2.1.55), encoded by g.1009.peg.4007 or g.1009.peg.1819.
- 3-Oxohexanoyl-CoA + H+ + NADH <-> (S)-3-Hydroxyhexanoyl-CoA + NAD+ in the cytosol. 3-hydroxyacyl-CoA dehydrogenase (3-oxohexanoyl-CoA) (EC 1.1.1.211, 1.1.1.35), encoded by ((g.1009.peg.4007 or g.1009.peg.1819) and unknown gene) or (g.1009.peg.1819 or g.1009.peg.4007).
- 3-Oxooctanoyl-CoA + H+ + NADH <-> (S)-3-Hydroxyoctanoyl-CoA + NAD+ in the cytosol. 3-hydroxyacyl-CoA dehydrogenase (3-oxooctanoyl-CoA) (EC 1.1.1.211, 1.1.1.35), encoded by ((g.1009.peg.1819 or g.1009.peg.4007) and unknown gene) or (g.1009.peg.1819 or g.1009.peg.4007).
- (S)-3-Hydroxyoctanoyl-CoA <-> H2O + trans-Oct-2-enoyl-CoA in the cytosol. 3-hydroxyacyl-CoA dehydratase (3-hydroxyoctanoyl-CoA) (EC 4.2.1.17, 4.2.1.74), encoded by g.1009.peg.1819 or g.1009.peg.4007.
- H+ + NADH + trans-Oct-2-enoyl-CoA -> NAD+ + Octanoyl-CoA (n-C8:0CoA) in the cytosol. acyl-CoA dehydrogenase (octanoyl-CoA), reversed, encoded by g.1009.peg.1760.
- 3-Oxodecanoyl-CoA + H+ + NADH <-> (S)-3-Hydroxydecanoyl-CoA + NAD+ in the cytosol. 3-hydroxyacyl-CoA dehydrogenase (3-oxodecanoyl-CoA) (EC 1.1.1.211, 1.1.1.35), encoded by ((g.1009.peg.4007 or g.1009.peg.1819) and unknown gene) or (g.1009.peg.4007 or g.1009.peg.1819).
- (S)-3-Hydroxydecanoyl-CoA <-> trans-Dec-2-enoyl-CoA + H2O in the cytosol. 3-hydroxyacyl-CoA dehydratase (3-hydroxydecanoyl-CoA) (EC 4.2.1.17, 4.2.1.74), encoded by g.1009.peg.4007 or g.1009.peg.1819.
- trans-Dec-2-enoyl-CoA + H+ + NADH -> Decanoyl-CoA (n-C10:0CoA) + NAD+ in the cytosol. acyl-CoA dehydrogenase (decanoyl-CoA), reversed, encoded by g.1009.peg.1760.
- 3-Oxododecanoyl-CoA + H+ + NADH <-> (S)-3-Hydroxydodecanoyl-CoA + NAD+ in the cytosol. 3-hydroxyacyl-CoA dehydrogenase (3-oxododecanoyl-CoA) (EC 1.1.1.211, 1.1.1.35), encoded by ((g.1009.peg.4007 or g.1009.peg.1819) and unknown gene) or (g.1009.peg.4007 or g.1009.peg.1819).
- (S)-3-Hydroxydodecanoyl-CoA <-> trans-Dodec-2-enoyl-CoA + H2O in the cytosol. 3-hydroxyacyl-CoA dehydratase (3-hydroxydodecanoyl-CoA) (EC 4.2.1.17, 4.2.1.74), encoded by g.1009.peg.4007 or g.1009.peg.1819.
- trans-Dodec-2-enoyl-CoA + H+ + NADH -> Dodecanoyl-CoA (n-C12:0CoA) + NAD+ in the cytosol. acyl-CoA dehydrogenase (dodecanoyl-CoA), reversed, encoded by g.1009.peg.1760.
- 3-Oxotetradecanoyl-CoA + H+ + NADH <-> (S)-3-Hydroxytetradecanoyl-CoA + NAD+ in the cytosol. 3-hydroxyacyl-CoA dehydrogenase (3-oxotetradecanoyl-CoA) (EC 1.1.1.211, 1.1.1.35), encoded by (unknown gene and (g.1009.peg.1819 or g.1009.peg.4007)) or (g.1009.peg.1819 or g.1009.peg.4007).
- (S)-3-Hydroxytetradecanoyl-CoA <-> H2O + trans-Tetradec-2-enoyl-CoA in the cytosol. 3-hydroxyacyl-CoA dehydratase (3-hydroxytetradecanoyl-CoA) (EC 4.2.1.17, 4.2.1.74), encoded by g.1009.peg.1819 or g.1009.peg.4007.
- H+ + NADH + trans-Tetradec-2-enoyl-CoA -> NAD+ + Tetradecanoyl-CoA (n-C14:0CoA) in the cytosol. acyl-CoA dehydrogenase (tetradecanoyl-CoA), reversed, encoded by g.1009.peg.1760.
- 3-oxopalmitoyl-CoA(4-) + H+ + NADH <-> (S)-3-Hydroxyhexadecanoyl-CoA + NAD+ in the cytosol. 3-hydroxyacyl-CoA dehydrogenase (3-oxohexadecanoyl-CoA) (EC 1.1.1.211, 1.1.1.35), encoded by (unknown gene and (g.1009.peg.4007 or g.1009.peg.1819)) or (g.1009.peg.1819 or g.1009.peg.4007).
- (S)-3-Hydroxyhexadecanoyl-CoA <-> H2O + trans-Hexadec-2-enoyl-CoA in the cytosol. 3-hydroxyacyl-CoA dehydratase (3-hydroxyhexadecanoyl-CoA) (EC 4.2.1.17, 4.2.1.74), encoded by g.1009.peg.4007 or g.1009.peg.1819.
- H+ + trans-Hexadec-2-enoyl-CoA + NADH -> NAD+ + Palmitoyl-CoA (n-C16:0CoA) in the cytosol. acyl-CoA dehydrogenase (hexadecanoyl-CoA), irreversible, encoded by g.1009.peg.1760.
- (3S)-3-Hydroxyadipyl-CoA + NAD+ -> H+ + NADH + 3-Oxoadipyl-CoA in the cytosol. 3-hydroxyadipyl-CoA dehydrogenase (NADH) (EC 1.1.1.157, 1.1.1.35), encoded by ((g.1009.peg.4007 or g.1009.peg.1819) and unknown gene) or (g.1009.peg.4007 or g.1009.peg.1819).
- Acetyl-ACP + H+ + Malonyl-[acyl-carrier protein] -> acyl carrier protein + Acetoacetyl-ACP + CO2 in the cytosol. beta-ketoacyl-ACP synthase (EC 2.3.1.-, 2.3.1.179, 2.3.1.180), encoded by (g.1009.peg.880 and (g.1009.peg.4267 or g.1009.peg.858 or g.1009.peg.608)) or g.1009.peg.3771.
- Acetoacetyl-ACP + H+ + NADPH <-> (3R)-3-Hydroxyacyl-[acyl-carrier protein] + NADP+ in the cytosol. 3-oxoacyl-[acyl-carrier-protein] reductase (n-C4:0) (EC 1.1.1.100), encoded by g.1009.peg.3816 or g.1009.peg.4096 or g.1009.peg.35.
- (3R)-3-Hydroxyacyl-[acyl-carrier protein] -> But-2-enoyl-[acyl-carrier protein] + H2O in the cytosol. 3-hydroxyacyl-[acyl-carrier-protein] dehydratase (n-C4:0) (EC 4.2.1.58), encoded by g.1009.peg.126.
- But-2-enoyl-[acyl-carrier protein] + H+ + NADH -> Butyryl-ACP (n-C4:0ACP) + NAD+ in the cytosol. enoyl-[acyl-carrier-protein] reductase (NADH) (n-C4:0) (EC 2.3.1.-), encoded by g.1009.peg.4320.
- Butyryl-ACP (n-C4:0ACP) + H+ + Malonyl-[acyl-carrier protein] -> 3-Oxohexanoyl-[acyl-carrier protein] + acyl carrier protein + CO2 in the cytosol. 3-oxoacyl-[acyl-carrier-protein] synthase (n-C6:0) (EC 2.3.1.86), encoded by ((g.1009.peg.4267 or g.1009.peg.608 or g.1009.peg.858) and g.1009.peg.880) or g.1009.peg.3771.
- 3-Oxohexanoyl-[acyl-carrier protein] + H+ + NADPH <-> (R)-3-Hydroxyhexanoyl-[acyl-carrier protein] + NADP+ in the cytosol. 3-oxoacyl-[acyl-carrier-protein] reductase (n-C6:0) (EC 1.1.1.100, 2.3.1.-, 2.3.1.85), encoded by g.1009.peg.35 or g.1009.peg.3816 or g.1009.peg.4096.
- (R)-3-Hydroxyhexanoyl-[acyl-carrier protein] -> H2O + trans-Hex-2-enoyl-[acyl-carrier protein] in the cytosol. 3-hydroxyacyl-[acyl-carrier-protein] dehydratase (n-C6:0) (EC 2.3.1.-, 2.3.1.85, 2.3.1.86), encoded by g.1009.peg.126.
- H+ + NADH + trans-Hex-2-enoyl-[acyl-carrier protein] -> Hexanoyl-ACP (n-C6:0ACP) + NAD+ in the cytosol. enoyl-[acyl-carrier-protein] reductase (NADH) (n-C6:0) (EC 2.3.1.-), encoded by g.1009.peg.4320.
- H+ + Hexanoyl-ACP (n-C6:0ACP) + Malonyl-[acyl-carrier protein] -> 3-Oxooctanoyl-[acyl-carrier protein] + acyl carrier protein + CO2 in the cytosol. 3-oxoacyl-[acyl-carrier-protein] synthase (n-C8:0) (EC 2.3.1.86), encoded by (g.1009.peg.880 and (g.1009.peg.608 or g.1009.peg.858 or g.1009.peg.4267)) or g.1009.peg.3771.
- 3-Oxooctanoyl-[acyl-carrier protein] + H+ + NADPH <-> (R)-3-Hydroxyoctanoyl-[acyl-carrier protein] + NADP+ in the cytosol. 3-oxoacyl-[acyl-carrier-protein] reductase (n-C8:0) (EC 1.1.1.100, 2.3.1.-, 2.3.1.85), encoded by g.1009.peg.35 or g.1009.peg.4096 or g.1009.peg.3816.
- (R)-3-Hydroxyoctanoyl-[acyl-carrier protein] -> H2O + trans-Oct-2-enoyl-[acyl-carrier protein] in the cytosol. 3-hydroxyacyl-[acyl-carrier-protein] dehydratase (n-C8:0) (EC 2.3.1.-, 2.3.1.85, 2.3.1.86), encoded by g.1009.peg.126.
- H+ + NADH + trans-Oct-2-enoyl-[acyl-carrier protein] -> NAD+ + Octanoyl-ACP (n-C8:0ACP) in the cytosol. enoyl-[acyl-carrier-protein] reductase (NADH) (n-C8:0) (EC 2.3.1.-), encoded by g.1009.peg.4320.
- H+ + Malonyl-[acyl-carrier protein] + Octanoyl-ACP (n-C8:0ACP) -> 3-Oxodecanoyl-[acyl-carrier protein] + acyl carrier protein + CO2 in the cytosol. 3-oxoacyl-[acyl-carrier-protein] synthase (n-C10:0) (EC 2.3.1.86), encoded by (g.1009.peg.880 and (g.1009.peg.4267 or g.1009.peg.608 or g.1009.peg.858)) or g.1009.peg.3771.
- 3-Oxodecanoyl-[acyl-carrier protein] + H+ + NADPH <-> (R)-3-Hydroxydecanoyl-[acyl-carrier protein] + NADP+ in the cytosol. 3-oxoacyl-[acyl-carrier-protein] reductase (n-C10:0) (EC 1.1.1.100, 2.3.1.-, 2.3.1.85), encoded by g.1009.peg.3816 or g.1009.peg.4096 or g.1009.peg.35.
- (R)-3-Hydroxydecanoyl-[acyl-carrier protein] -> H2O + trans-Dec-2-enoyl-[acyl-carrier protein] in the cytosol. 3-hydroxyacyl-[acyl-carrier-protein] dehydratase (n-C10:0) (EC 2.3.1.-, 2.3.1.85, 2.3.1.86), encoded by g.1009.peg.126 or g.1009.peg.126.
- H+ + NADH + trans-Dec-2-enoyl-[acyl-carrier protein] -> Decanoyl-ACP (n-C10:0ACP) + NAD+ in the cytosol. enoyl-[acyl-carrier-protein] reductase (NADH) (n-C10:0) (EC 2.3.1.-), encoded by g.1009.peg.4320.
- Decanoyl-ACP (n-C10:0ACP) + H+ + Malonyl-[acyl-carrier protein] -> 3-Oxododecanoyl-[acyl-carrier protein] + acyl carrier protein + CO2 in the cytosol. 3-oxoacyl-[acyl-carrier-protein] synthase (n-C12:0) (EC 2.3.1.86), encoded by (g.1009.peg.880 and (g.1009.peg.4267 or g.1009.peg.608 or g.1009.peg.858)) or g.1009.peg.3771.
- 3-Oxododecanoyl-[acyl-carrier protein] + H+ + NADPH <-> (R)-3-Hydroxydodecanoyl-[acyl-carrier protein] + NADP+ in the cytosol. 3-oxoacyl-[acyl-carrier-protein] reductase (n-C12:0) (EC 1.1.1.100, 2.3.1.-, 2.3.1.85), encoded by g.1009.peg.4096 or g.1009.peg.3816 or g.1009.peg.35.
- (R)-3-Hydroxydodecanoyl-[acyl-carrier protein] -> H2O + trans-Dodec-2-enoyl-[acyl-carrier protein] in the cytosol. 3-hydroxyacyl-[acyl-carrier-protein] dehydratase (n-C12:0) (EC 2.3.1.-, 2.3.1.85, 2.3.1.86), encoded by g.1009.peg.126 or g.1009.peg.126.
- H+ + NADH + trans-Dodec-2-enoyl-[acyl-carrier protein] -> Dodecanoyl-ACP (n-C12:0ACP) + NAD+ in the cytosol. enoyl-[acyl-carrier-protein] reductase (NADH) (n-C12:0) (EC 2.3.1.-), encoded by g.1009.peg.4320.